Path2Models BMID000000141410: Zeatin biosynthesis
Organism: Streptococcus mitis (strain B6)
2 reactions and 1 gene.
The model assigns no subsystems; reactions are grouped by the KEGG pathway of their KEGG reaction, so a group may be only a fragment of its pathway. Arrows are two-way because the pipeline did not curate directions.

- Dimethylallyl diphosphate + polynucleotide ⇌ diphosphate(3-) + tRNA containing 6-isopentenyladenosine in the intracellular. delta2-isopentenyl-diphosphate:tRNA isopentenyltransferase (EC 2.5.1.75, 2.5.1.8), encoded by smi_1475. KEGG R01122.
- cis-zeatin riboside monophosphate ⇌ cis-prenyl-tRNA in the intracellular. R08078, no gene assigned. KEGG R08078.